# Biosynthesis of unsaturated fatty acids - Xanthomonas oryzae pv. oryzae KACC 10331
KEGG pathway xoo01040
Organism: Xanthomonas oryzae pv. oryzae KACC 10331 (Prokaryotes > Bacteria > other Gammaproteobacteria > Xanthomonas)
Genes are placed on KEGG's reference pathway by orthology. The organism may not use every step.
Class: Metabolism > Lipid metabolism

Reactions:
- Palmitoyl-CoA => Hexadecanoic acid. Palmitoyl-CoA + H2O <=> CoA + Hexadecanoic acid (R01274, EC 3.1.2.2, 3.1.2.20, 3.1.2.-). Catalysed by acyl-CoA thioesterase I: tesA (XOO3764); acyl-CoA thioesterase II: tesB (XOO1615).
- Stearoyl-CoA => Oleoyl-CoA. Stearoyl-CoA + 2 Ferrocytochrome b5 + Oxygen + 2 H+ <=> Oleoyl-CoA + 2 Ferricytochrome b5 + 2 H2O (R02222, EC 1.14.19.1). Catalysed by stearoyl-CoA desaturase (Delta-9 desaturase): desC (XOO1917), OLE1 (XOO4514).
- Links Stearoyl-CoA and Oleoyl-CoA. Stearoyl-CoA + NADPH + H+ + Oxygen <=> Oleoyl-CoA + NADP+ + 2 H2O (R12048, EC 1.14.19.-). Catalysed by NADPH-dependent stearoyl-CoA 9-desaturase: DesA (XOO4446); stearoyl-CoA 9-desaturase NADPH oxidoreductase: Hmp (XOO4447).
- Palmitoyl-CoA => Palmitoleoyl-CoA. Palmitoyl-CoA + 2 Ferrocytochrome b5 + Oxygen + 2 H+ <=> Palmitoleoyl-CoA + 2 Ferricytochrome b5 + 2 H2O (R12173, EC 1.14.19.1). Catalysed by stearoyl-CoA desaturase (Delta-9 desaturase): desC, OLE1.
